One subsystem of filtered-Reactions.tbl (DriesClose/Validation-PaRMMoSaHN), a genome-scale metabolic model of an organism or community that the file does not name: 5 reactions and 11 genes.

1. L-Leucine:2-oxoglutarate aminotransferase, EC 2.6.1.42
   2-Oxoglutarate + L-Leucine <=> L-Glutamate + 4MOP  (cytosol)
   Genes: NOEMGP_12645

2. L-Valine:2-oxoglutarate aminotransferase, EC 2.6.1.42
   2-Oxoglutarate + L-Valine <=> L-Glutamate + 3-Methyl-2-oxobutanoate  (cytosol)
   Genes: NOEMGP_12645

3. L-Isoleucine:2-oxoglutarate aminotransferase, EC 2.6.1.42
   2-Oxoglutarate + L-Isoleucine <=> L-Glutamate + 3MOP  (cytosol)
   Genes: NOEMGP_12645

4. (R)-2-hydroxy-4-methylpentanoate CoA-transferase, EC 2.8.3.24
   D-2-Hydroxyisocaproate + 4-methylpentanoyl-CoA => (2R)-2-hydroxy-4-methylpentanoyl-CoA(4-) + 4,4-Dimethylbutanoate  (cytosol)
   Genes: NOEMGP_09950 or NOEMGP_15030

5. (R)-2-hydroxyisocaproyl-CoA dehydratase, EC 4.2.1.157
   (2R)-2-hydroxy-4-methylpentanoyl-CoA(4-) => H2O + 4-methylpent-2-enoyl-CoA  (cytosol)
   Genes: (NOEMGP_09940 or NOEMGP_14200 or NOEMGP_15020 or NOEMGP_18340) and (NOEMGP_09945 or NOEMGP_14195 or NOEMGP_15025 or NOEMGP_18335)

Genes: NOEMGP_12645, NOEMGP_09950, NOEMGP_15030, NOEMGP_09940, NOEMGP_14200, NOEMGP_15020, NOEMGP_18340, NOEMGP_09945, NOEMGP_14195, NOEMGP_15025, NOEMGP_18335

Subsystem: L-leucine degradation IV (Stickland reaction)